Starch and sucrose metabolism in Agrobacterium fabrum str. C58
Subsystem of KBase model GCF_000092025.1, a genome-scale metabolic model of Agrobacterium fabrum str. C58. It holds 4 reactions and 4 genes.
The model file names no subsystems; reactions are grouped by the subsystem or pathway that their identifiers have in BiGG, VMH, KEGG or MetaCyc, so a group may be only a fragment of its pathway.

1. maltose glucohydrolase (rxn00022_c0), EC 3.2.1.20
   H2O + Maltose -> 2 D-Glucose  (cytosol)
   Genes: bglA [Atu2295]
   KEGG R06084

2. sucrose:phosphate alpha-D-glucosyltransferase (rxn00577_c0), EC 2.4.1.7
   Phosphate + Sucrose <-> D-Fructose + Glucose-1-phosphate  (cytosol)
   Genes: gtfA [Atu6135]
   KEGG R06034

3. ATP:alpha-D-glucose-1-phosphate adenylyltransferase (rxn00695_c0), EC 2.7.7.27
   ATP + Glucose-1-phosphate <-> PPi + ADPglucose  (cytosol)
   Genes: glgC [Atu4076]
   KEGG R00948

4. CTP:alpha-D-glucose-1-phosphate cytidylyltransferase (rxn00702_c0), EC 2.7.7.33
   CTP + Glucose-1-phosphate <-> PPi + CDP-glucose  (cytosol)
   Genes: ATU_RS22520 [Atu4797]
   KEGG R00956

Genes: bglA, glgC, ATU_RS22520, gtfA